645463.57.PATRIC.KEGGprot.bhi (csbl/cdifficile_diet_interactions): Tyrosine metabolism
Organism: an organism or community that the file does not name
5 reactions and 7 genes.
The model file names no subsystems; reactions are grouped by the subsystem or pathway that their identifiers have in BiGG, VMH, KEGG or MetaCyc, so a group may be only a fragment of its pathway.
Identifiers like pfu:PF0075 are KEGG genes, often of other species, which seem to stand in for this genome's matching genes.

1. 3,4-Dihydroxyphenylglycolaldehyde Reductase (rxn38318_c), EC 1.1.1.1
   3,4-Dihydroxymandelaldehyde + NADH + H+ <-> 3,4-Dihydroxyphenylethyleneglycol + NAD  (cytosol)
   Genes: pfu:PF0075 or cdc:CD196_2753 or cdc:CD196_0353 or pdc:CDIF630_03291 or toc:Toce_0214

2. 3-Fumarylpyruvate Fumarylhydrolase (rxn00801_c), EC 3.7.1.-, 3.7.1.20, 3.7.1.5
   3-Fumarylpyruvate + H2O -> Fumarate + Pyruvate + H+  (cytosol)
   Genes: aqt:FN924_17550 or gej:A0V43_04730

3. Homogentisate 1,2-dioxygenase (rxn32572_c), EC 1.13.11.5
   O2 + Homogentisate -> H+ + 4-Maleylacetoacetate  (cytosol)

4. 4-Maleylacetoacetate cis-trans-isomerase (rxn02276_c), EC 5.2.1.2
   4-Maleylacetoacetate <-> Fumarylacetoacetate  (cytosol)

5. 4-Fumarylacetoacetate Fumarylhydrolase (rxn00993_c), EC 3.7.1.2
   Fumarylacetoacetate + H2O -> H+ + Fumarate + Acetoacetate  (cytosol)